ModelinRefCondition_dtmp (SystemsBioinformatics/cbmpy): Starch and sucrose metabolism
Organism: an organism or community that the file does not name
3 reactions.
The model file names no subsystems; reactions are grouped by the subsystem or pathway that their identifiers have in BiGG, VMH, KEGG or MetaCyc, so a group may be only a fragment of its pathway.

1. glucosylglycerol-phosphate synthase (GGPS), EC 2.4.1.213
   Glycerol 3-phosphate + ADPglucose -> ADP + H+ + 2-(beta-D-Glucosyl)-sn-glycerol 3-phosphate  (cytosol)

2. glucosylglycerol 3-phosphatase (GGPP), EC 3.1.3.69
   H2O + 2-(beta-D-Glucosyl)-sn-glycerol 3-phosphate -> Phosphate + 2-(beta-D-Glucosyl)-sn-glycerol  (cytosol)

3. alpha-glucosidase (MALT), EC 3.2.1.20
   H2O + Maltose -> 2 D-Glucose  (cytosol)